Glutamate metabolism in Escherichia coli (genome 562.48222)
Subsystem of BiGGr 562_48222, a genome-scale metabolic model of Escherichia coli (genome 562.48222). It holds 4 reactions and 6 genes.
The model file names no subsystems; reactions are grouped by the subsystem or pathway that their identifiers have in BiGG, VMH, KEGG or MetaCyc, so a group may be only a fragment of its pathway.

- L-glutamine + water -> L-glutamate(1-) + ammonium in the periplasm. glutaminase (EC 1.4.1.13, 1.4.7.1, 3.5.1.2), encoded by KNGDIPHN_00868.
- L-glutamate(1-) + hydron -> gamma-aminobutyric acid + carbon dioxide in the cytosol. Glutamate Decarboxylase (EC 4.1.1.15), encoded by KNGDIPHN_00198 or KNGDIPHN_02327.
- 2-oxoglutarate(2-) + L-glutamine + hydron + NADPH(4-) -> 2 L-glutamate(1-) + NADP(3-) in the cytosol. glutamate synthase (NADPH) (EC 1.4.1.13), encoded by KNGDIPHN_00504 and KNGDIPHN_00505.
- ATP(4-) + L-glutamate(1-) + ammonium -> ADP(3-) + L-glutamine + hydron + hydrogenphosphate in the cytosol. glutamine synthetase (EC 6.3.1.2), encoded by KNGDIPHN_04625.